One subsystem of DrugDeletion (sysbiolux/ISB705MetabolicNetworkModeling), a genome-scale metabolic model of Homo sapiens: 196 reactions and 53 genes (part 2 of 2).

- 3Z,7Z,10Z-Hexadecatrienoyl Coenzyme A ⇌ Trans,Cis,Cis-2,7,10-Hexadecatrienoyl Coenzyme A in the peroxisome. Dodecenoyl Coenzyme A Isomerase (EC 5.3.3.8), encoded by ECI2 or EHHADH. PMID 10407780, 7775433.
- Flavin Adenine Dinucleotide Oxidized + Cis,Cis-Palmito-7,10-Dienoyl Coenzyme A ⇌ Flavin Adenine Dinucleotide Reduced + Trans,Cis,Cis-2,7,10-Hexadecatrienoyl Coenzyme A in the peroxisome. RE1517X (EC 1.3.99.13), encoded by ACOX1 or ACOX3. PMID 10407780, 11356167, 8973539.
- 2 Proton + Coenzyme A + 3-Oxo-All-Cis-6,9,12,15,18-Tetracosapentaenoyl Coenzyme A ⇌ Acetyl Coenzyme A + Adrenoyl Coenzyme A in the peroxisome. Acetyl Coenzyme A C-Acyltransferase (EC 2.3.1.16), encoded by ACAA1. PMID 11734209.
- Nicotinamide Adenine Dinucleotide + Coenzyme A + Oxygen + Water + Adrenoyl Coenzyme A → Proton + Nicotinamide Adenine Dinucleotide - Reduced + Acetyl Coenzyme A + Hydrogen Peroxide + Arachidonoyl Coenzyme A in the peroxisome. Beta Oxidation of Long Chain Fatty Acid (EC 4.2.1.74), encoded by (HSD17B4 and ACAA1 and ACOX1) or (ACOX1 and ACAA1 and EHHADH) or (ACAA1 and ACOX1 and EHHADH) or (ACOX1 and HSD17B4 and ACAA1). _1 round beta ox - in peroxisome, no fad, 1ste set of beta-ox is by acyl-coa oxidase (passes electrons directly to o2 -> h2o2) peroxisomal (very long chain FA) c22:4,n-6 -> c20:4, n-6 - final '6' in abbreviation indicates omega6 FA 4 step FAO lumped for 2 rounds  also includes EC 1.1.1.35, 1.1.1.211, 1.3.3.6, 4.2.1.17, 4.2.1.74 NJ
- 5 Nicotinamide Adenine Dinucleotide + 5 Coenzyme A + 2 Oxygen + 5 Water + Gamma-Linolenoyl Coenzyme A → 5 Proton + 5 Nicotinamide Adenine Dinucleotide - Reduced + 5 Acetyl Coenzyme A + Octanoyl Coenzyme A (N-C8:0 Coenzyme A) + 2 Hydrogen Peroxide in the peroxisome. Beta Oxidation of Long Chain Fatty Acid (EC 4.2.1.74), encoded by (HSD17B4 and ACAA1 and ACOX1) or (ACAA1 and ACOX1 and EHHADH) or (ACOX1 and HSD17B4 and ACAA1) or (ACOX1 and ACAA1 and EHHADH). _5 rounds of beta ox, 3 degrees loss of saturation -> only 2 fad oxidized to fadh2 - in peroxisome, no fad, 1ste set of beta-ox is by acyl-coa oxidase (passes electrons directly to o2 -> h2o2) peroxisomal (very long chain FA) c18:3,n-6 -> c8:0, 4 step FAO lumped for 2 rounds  also includes EC 1.1.1.35, 1.1.1.211, 1.3.3.6, 4.2.1.17, 4.2.1.74 NJ
- Oxygen + Gamma-Linolenoyl Coenzyme A → Hydrogen Peroxide + 2E,6Z,9Z,12Z-Octadecatetraenoyl Coenzyme A in the peroxisome. Acyl Coenzyme A Oxidase (EC 1.3.3.6), encoded by ACOX3 or ACOX2 or ACOX1. PMID 10407780, 7775433.
- Water + 2E,6Z,9Z,12Z-Octadecatetraenoyl Coenzyme A ⇌ 3(S)-Hydroxy-6Z,9Z,12Z-Octadecatrienoyl Coenzyme A in the peroxisome. Enoyl Coenzyme A Hydratase (EC 4.2.1.17), encoded by EHHADH. PMID 10407780, 7775433.
- Nicotinamide Adenine Dinucleotide + 3(S)-Hydroxy-6Z,9Z,12Z-Octadecatrienoyl Coenzyme A ⇌ Proton + Nicotinamide Adenine Dinucleotide - Reduced + 3-Oxo-6Z,9Z,12Z-Octadecatrienoyl Coenzyme A in the peroxisome. 3-Hydroxyacyl Coenzyme A Dehydrogenase (EC 1.1.1.35), encoded by HSD17B4 or EHHADH. PMID 10407780, 7775433.
- Flavin Adenine Dinucleotide Oxidized + 4-Decenoyl Coenzyme A ⇌ Flavin Adenine Dinucleotide Reduced + 2,4-Decadienoyl Coenzyme A in the peroxisome. RE1519X (EC 1.3.99.13), encoded by ACOX1 or ACOX3. PMID 10407780, 11356167, 8973539.
- Nicotinamide Adenine Dinucleotide + Coenzyme A + Oxygen + Water + Stearoyl Coenzyme A (N-C18:0 Coenzyme A) → Proton + Nicotinamide Adenine Dinucleotide - Reduced + Acetyl Coenzyme A + Palmitoyl Coenzyme A (N-C16:0 Coenzyme A) + Hydrogen Peroxide in the peroxisome. Beta Oxidation of Long Chain Fatty Acid (EC 2.3.1.16), encoded by (ACOX1 and HSD17B4 and ACAA1) or (ACOX1 and ACAA1 and EHHADH) or (ACAA1 and ACOX1 and EHHADH) or (HSD17B4 and ACAA1 and ACOX1). - in peroxisome, no fad, 1ste set of beta-ox is by acyl-coa oxidase (passes electrons directly to o2 -> h2o2) NJ
- Palmitoyl Coenzyme A (N-C16:0 Coenzyme A) + Oxygen → Hydrogen Peroxide + Trans-Hexadec-2-Enoyl Coenzyme A in the peroxisome. Acyl Coenzyme A Oxidase (Hexadecanoyl Coenzyme A), Peroxisomal (EC 1.3.3.6), encoded by ACOX1 or ACOX1. PMID 7876265, 8159712.
- Trans-Hexadec-2-Enoyl Coenzyme A + Water → 3S-Hydroxyhexadecanoyl Coenzyme A in the peroxisome. (S)-3-Hydroxyhexadecanoyl Coenzyme A Hydro-Lyase (EC 4.2.1.17), encoded by HADHA and EHHADH and ECHS1. PMID 8012501, 8188243.
- 4 Nicotinamide Adenine Dinucleotide + 4 Coenzyme A + Palmitoyl Coenzyme A (N-C16:0 Coenzyme A) + 4 Oxygen + 4 Water → 4 Proton + 4 Nicotinamide Adenine Dinucleotide - Reduced + 4 Acetyl Coenzyme A + Octanoyl Coenzyme A (N-C8:0 Coenzyme A) + 4 Hydrogen Peroxide in the peroxisome. Beta Oxidation of Long Chain Fatty Acid (EC 4.2.1.74), encoded by (ACOX1 and HSD17B4 and ACAA1) or (ACOX1 and ACAA1 and EHHADH) or (ACAA1 and ACOX1 and EHHADH) or (HSD17B4 and ACAA1 and ACOX1). _4 rounds of beta ox - in peroxisome, no fad, 1ste set of beta-ox is by acyl-coa oxidase (passes electrons directly to o2 -> h2o2) c16:0 -> c8:0, 4 step FAO lumped for 2 rounds  also includes EC 1.1.1.35, 1.1.1.211, 1.3.3.6, 4.2.1.17, 4.2.1.74 NJ
- Water + Nicotinamide Adenine Dinucleotide + Coenzyme A + Flavin Adenine Dinucleotide Oxidized + Dihomo-Gamma-Linolenyl Coenzyme A → Proton + Nicotinamide Adenine Dinucleotide - Reduced + Acetyl Coenzyme A + Flavin Adenine Dinucleotide Reduced + Gamma-Linolenoyl Coenzyme A in the mitochondrion. Beta Oxidation of Fatty Acid (EC 4.2.1.74), encoded by ACADS or ACADM. c20:3 -> c18:3 4 step FAO lumped also includes EC 1.1.1.35, 1.1.1.211, 1.3.3.6, 4.2.1.17, 4.2.1.74 NJ
- Water + Oxygen + Nicotinamide Adenine Dinucleotide + Coenzyme A + (4Z,7Z,10Z,13Z,16Z)-Docosapentaenoyl Coenzyme A → Proton + Nicotinamide Adenine Dinucleotide - Reduced + Acetyl Coenzyme A + Hydrogen Peroxide + Eicosa-5,8,11,14,17-All-Cis-Pentaenoyl Coenzyme A in the mitochondrion. Beta Oxidation of Long Chain Fatty Acid (EC 4.2.1.74), encoded by ACADS or ACADM. _1 round beta ox - c22:5,n-3 -> c20:5, n-3 - final '3' in abbreviation indicates omega3 FA 4 step FAO lumped for 2 rounds  also includes EC 1.1.1.35, 1.1.1.211, 1.3.3.6, 4.2.1.17, 4.2.1.74 NJ
- Nicotinamide Adenine Dinucleotide + Coenzyme A + Oxygen + Water + (9Z,12Z,15Z,18Z)-Tetracosatetraenoyl Coenzyme A → Proton + Nicotinamide Adenine Dinucleotide - Reduced + Acetyl Coenzyme A + Hydrogen Peroxide + Adrenoyl Coenzyme A in the peroxisome. Beta Oxidation of Long Chain Fatty Acid (EC 4.2.1.74), encoded by (ACOX1 and HSD17B4 and ACAA1) or (ACOX1 and ACAA1 and EHHADH) or (ACAA1 and ACOX1 and EHHADH) or (HSD17B4 and ACAA1 and ACOX1). _1 round beta ox - - in peroxisome, no fad, 1ste set of beta-ox is by acyl-coa oxidase (passes electrons directly to o2 -> h2o2) peroxisomal (very long chain FA) c24:4,n-6 -> c22:4, n-6 - final '6' in abbreviation indicates omega6 FA 4 step FAO lumped for 2 rounds  also includes EC 1.1.1.35, 1.1.1.211, 1.3.3.6, 4.2.1.17, 4.2.1.74 NJ
- Nicotinamide Adenine Dinucleotide + Coenzyme A + Oxygen + Water + (9Z,12Z,15Z,18Z,21Z)-Tetracosapentaenoyl Coenzyme A → Proton + Nicotinamide Adenine Dinucleotide - Reduced + Acetyl Coenzyme A + Hydrogen Peroxide + Docosa-7,10,13,16,19-All-Cis-Pentaenoyl Coenzyme A in the peroxisome. Beta Oxidation of Long Chain Fatty Acid (EC 4.2.1.74), encoded by (HSD17B4 and ACAA1 and ACOX1) or (ACAA1 and ACOX1 and EHHADH) or (ACOX1 and ACAA1 and EHHADH) or (ACOX1 and HSD17B4 and ACAA1). - in peroxisome, no fad, 1ste set of beta-ox is by acyl-coa oxidase (passes electrons directly to o2 -> h2o2) confusing name, sorry - accounting for omega3 vs omega6 FA peroxisomal (very long chain FA) c24:5,n-3 -> c22:5, n-3 4 step FAO lumped also includes EC 1.1.1.35, 1.1.1.211, 1.3.3.6, 4.2.1.17, 4.2.1.74 NJ
- Nicotinamide Adenine Dinucleotide + Coenzyme A + Oxygen + Water + Tetracosa-6,9,12,15,18-All-Cis-Pentaenoyl Coenzyme A → Proton + Nicotinamide Adenine Dinucleotide - Reduced + Acetyl Coenzyme A + Hydrogen Peroxide + (4Z,7Z,10Z,13Z,16Z)-Docosapentaenoyl Coenzyme A in the peroxisome. Beta Oxidation of Long Chain Fatty Acid (EC 4.2.1.74), encoded by (HSD17B4 and ACAA1 and ACOX1) or (ACOX1 and HSD17B4 and ACAA1) or (ACAA1 and ACOX1 and EHHADH) or (ACOX1 and ACAA1 and EHHADH). peroxisomal (very long chain FA) - - in peroxisome, no fad, 1ste set of beta-ox is by acyl-coa oxidase (passes electrons directly to o2 -> h2o2) c24:5,n-6 -> c22:5, n-6 4 step FAO lumped also includes EC 1.1.1.35, 1.1.1.211, 1.3.3.6, 4.2.1.17, 4.2.1.74 NJ
- 2 Nicotinamide Adenine Dinucleotide + 2 Coenzyme A + 2 Water + (4Z,7Z,10Z,13Z,16Z)-Docosapentaenoyl Coenzyme A → 2 Proton + 2 Nicotinamide Adenine Dinucleotide - Reduced + 2 Acetyl Coenzyme A + Gamma-Linolenoyl Coenzyme A in the peroxisome. Beta Oxidation of Long Chain Fatty Acid (EC 4.2.1.74), encoded by (HSD17B4 and ACAA1 and ACOX1) or (ACOX1 and ACAA1 and EHHADH) or (ACOX1 and HSD17B4 and ACAA1) or (ACAA1 and ACOX1 and EHHADH). _2 rounds of beta-ox, plus a loss of 2 degrees of desatuartion, so no fad is oxidized - in peroxisome, no fad, 1ste set of beta-ox is by acyl-coa oxidase (passes electrons directly to o2 -> h2o2) peroxisomal (very long chain FA) c22:5,n-6 -> c18:3, n-6 - final '6' in abbreviation indicates omega6 FA 4 step FAO lumped for 2 rounds  also includes EC 1.1.1.35, 1.1.1.211, 1.3.3.6, 4.2.1.17, 4.2.1.74 NJ
- Nicotinamide Adenine Dinucleotide + Coenzyme A + Oxygen + Water + (4Z,7Z,10Z,13Z,16Z)-Docosapentaenoyl Coenzyme A → Proton + Nicotinamide Adenine Dinucleotide - Reduced + Acetyl Coenzyme A + Hydrogen Peroxide + Eicosa-5,8,11,14,17-All-Cis-Pentaenoyl Coenzyme A in the peroxisome. Beta Oxidation of Long Chain Fatty Acid (EC 4.2.1.74), encoded by (ACOX1 and HSD17B4 and ACAA1) or (ACAA1 and ACOX1 and EHHADH) or (ACOX1 and ACAA1 and EHHADH) or (HSD17B4 and ACAA1 and ACOX1). _1 round beta ox - in peroxisome, no fad, 1ste set of beta-ox is by acyl-coa oxidase (passes electrons directly to o2 -> h2o2) peroxisomal (very long chain FA) c22:5,n-3 -> c20:5, n-3 - final '3' in abbreviation indicates omega3 FA 4 step FAO lumped for 2 rounds  also includes EC 1.1.1.35, 1.1.1.211, 1.3.3.6, 4.2.1.17, 4.2.1.74 NJ
- Nicotinamide Adenine Dinucleotide + Coenzyme A + Oxygen + Water + Tetracosa-6,9,12,15,18,21-All-Cis-Hexaenoyl Coenzyme A → Proton + Nicotinamide Adenine Dinucleotide - Reduced + Acetyl Coenzyme A + Hydrogen Peroxide + Cervonyl Coenzyme A in the peroxisome. Beta Oxidation of Long Chain Fatty Acid (EC 4.2.1.74), encoded by (HSD17B4 and ACAA1 and ACOX1) or (ACOX1 and HSD17B4 and ACAA1) or (ACAA1 and ACOX1 and EHHADH) or (ACOX1 and ACAA1 and EHHADH). peroxisomal (very long chain FA) - - in peroxisome, no fad, 1ste set of beta-ox is by acyl-coa oxidase (passes electrons directly to o2 -> h2o2) c24:6 -> c22:6 4 step FAO lumped also includes EC 1.1.1.35, 1.1.1.211, 1.3.3.6, 4.2.1.17, 4.2.1.74 NJ
- Nicotinamide Adenine Dinucleotide + Coenzyme A + Oxygen + Water + Hexacosanoyl Coenzyme A → Proton + Nicotinamide Adenine Dinucleotide - Reduced + Acetyl Coenzyme A + Tetracosanoyl Coenzyme A + Hydrogen Peroxide in the peroxisome. Beta Oxidation of Long Chain Fatty Acid (EC 4.2.1.74), encoded by (HSD17B4 and ACAA1 and ACOX1) or (ACOX1 and ACAA1 and EHHADH) or (ACOX1 and HSD17B4 and ACAA1) or (ACAA1 and ACOX1 and EHHADH). peroxisomal (very long chain FA) - in peroxisome, no fad, 1ste set of beta-ox is by acyl-coa oxidase (passes electrons directly to o2 -> h2o2) c26:0 -> c24:0 4 step FAO lumped also includes EC 1.1.1.35, 1.1.1.211, 1.3.3.6, 4.2.1.17, 4.2.1.74 -> into pmtcoa NJ
- Water + Formyl Coenzyme A → Proton + Coenzyme A + Formate in the cytosol. Formyl Coenzyme A Hydrolase (EC 3.1.2.10), no gene assigned. PMID 11341778, 11591435. Note - formcoa formula is uncharged - the correct is FACOAH2 w/ forcoa NJ
- Nicotinamide Adenine Dinucleotide + Formate → Nicotinamide Adenine Dinucleotide - Reduced + Carbon Dioxide in the cytosol. Formate Dehydrogenase (EC 1.2.1.2), encoded by ALDH1L1.
- Cholesterol + Phosphatidylcholine → 1-Acyl-Sn-Glycero-3-Phosphocholine + Cholesterol Ester in the extracellular space. Lecithin-Cholesterol Acyltransferase (EC 2.3.1.43), encoded by LCAT. PMID 11435418, 11966470.
- Alpha-Linolenyl Carnitine [cytosol] ⇌ Alpha-Linolenyl Carnitine [mitochondrion]. Transport into the Mitochondria (Carnitine), encoded by SLC25A20.
- Gamma-Linolenoylcarnitine [cytosol] ⇌ Gamma-Linolenoylcarnitine [mitochondrion]. Transport into the Mitochondria (Carnitine), encoded by SLC25A20.
- Water + Diglyceride → Proton + Monoacylglycerol 2 + R Total in the extracellular space. Lipase, Extracellular (EC 3.1.1.3), encoded by LIPC. PMID 14630921. carbonyl and extra H accounted for in R group NJ
- Water + Monoacylglycerol 2 → Proton + R Total 2 Position + Glycerol in the extracellular space. Lipase, Extracellular (EC 3.1.1.23), encoded by LIPC. PMID 14630921.
- Proton + Malonyl Coenzyme A → Acetyl Coenzyme A + Carbon Dioxide in the peroxisome. Malonyl Coenzyme A Decarboxylase Peroxisomal (EC 4.1.1.9), encoded by MLYCD. PMID 12123667, 12955715. TDV (9/14/2004) NJ added peroxismal and cytoplasmic reactions
- 3 Nicotinamide Adenine Dinucleotide + 3 Coenzyme A + 2 Oxygen + 3 Water + Pristanoyl Coenzyme A → 3 Proton + 3 Nicotinamide Adenine Dinucleotide - Reduced + Acetyl Coenzyme A + 2 Hydrogen Peroxide + 4,8 Dimethylnonanoyl Coenzyme A + 2 Propanoyl Coenzyme A in the peroxisome. Peroxisomal Lumped Long Chain Fatty Acid Oxidation (EC 3.1.4.17), encoded by HSD17B4 and ACOX3 and ACAA1 and EHHADH. PMID 11591435, 12814641, 15599942, 1679347, 7487879, 8188243. lumped peroxisomal alpha and beta oxidation pristanoyl-CoA -> 4,8 diemthylnonanoyl-CoA (result of compound not known) stoichiometry for O2 is questionable at present no fad in peroxisome - 1st step of beta ox is acyl-co oxidase (not reductase) NJ
- L-Carnitine + Propanoyl Coenzyme A ⇌ Coenzyme A + O-Propanoylcarnitine in the peroxisome. Carnitine O-Aceyltransferase, Peroxisomal (EC 2.3.1.7), encoded by CRAT. PMID 7654220, 7829107.
- O-Propanoylcarnitine [peroxisome] → O-Propanoylcarnitine [cytosol]. Transport into the Cytosol from Peroxisome (Carnitine), no gene assigned. PMID 7654220.
- O-Propanoylcarnitine [cytosol] ⇌ O-Propanoylcarnitine [mitochondrion]. Transport into the Mitochondria from Cytosol (Carnitine), encoded by SLC25A20. PMID 7654220.
- Oxygen + 2-Oxoglutarate + Phytanoyl Coenzyme A → Carbon Dioxide + 2-Hydroxyphytanoyl Coenzyme A + Succinate in the peroxisome. Phytanoyl Coenzyme A Dioxygenase, Peroxisomal (EC 1.14.11.18), encoded by PHYH. PMID 8954107, 9326940.
- 2-Hydroxyphytanoyl Coenzyme A → Formyl Coenzyme A + Pristanal in the peroxisome. 2-Hydroxyphytanoyl Coenzyme A Lyase (EC 4.1.2), encoded by HYAL6P. PMID 10468558. pristanal is the fatty aldehyde analog of pristanic acid Catalyzes a carbon-carbon cleavage reaction; cleaves a 2-hydroxy-3-methylacyl-CoA into formyl-CoA and a 2-methyl-branched fatty aldehyde. NJ
- R Total 3 Carnitine [cytosol] ⇌ R Total 3 Carnitine [mitochondrion]. R Group Transport into the Mitochondria, encoded by SLC25A20. PMID 14598172.
- Nicotinamide Adenine Dinucleotide Phosphate + Myristoyl Coenzyme A ⇌ Proton + Nicotinamide Adenine Dinucleotide Phosphate - Reduced + (2E)-Tetradecenoyl Coenzyme A in the mitochondrion. Trans-Tetradec-2-Enoyl Coenzyme A Reductase (EC 1.3.1.38), encoded by PECR or MECR. PMID 12654921.
- Water + (2E)-Tetradecenoyl Coenzyme A → (S)-3-Hydroxytetradecanoyl Coenzyme A in the mitochondrion. (S)-3-Hydroxytetradecanoyl Coenzyme A Hydro-Lyase (EC 4.2.1.17), encoded by HADHA and EHHADH and ECHS1. PMID 8012501, 8188243.
- Nicotinamide Adenine Dinucleotide + (S)-3-Hydroxytetradecanoyl Coenzyme A → Proton + Nicotinamide Adenine Dinucleotide - Reduced + 3-Oxotetradecanoyl Coenzyme A in the mitochondrion. (S)-3-Hydroxytetradecanoyl Coenzyme A:NAD+ Oxidoreductase (EC 1.1.1.35), encoded by HADHA and EHHADH and HADH. PMID 10231530, 10329704, 1550553, 1651711, 7150615, 8188243, 8687463, 9553139.
- Nicotinamide Adenine Dinucleotide + (S)-3-Hydroxydodecanoyl Coenzyme A → Proton + Nicotinamide Adenine Dinucleotide - Reduced + 3-Oxododecanoyl Coenzyme A in the peroxisome. (S)-3-Hydroxydodecanoyl Coenzyme A:NAD+ Oxidoreductase (EC 1.1.1.35), encoded by HADHA and EHHADH and HADH. PMID 10231530, 10329704, 1550553, 1651711, 7150615, 8188243, 8687463, 9553139.
- Coenzyme A + 3-Oxododecanoyl Coenzyme A → Acetyl Coenzyme A + Decanoyl Coenzyme A (N-C10:0 Coenzyme A) in the peroxisome. Acetyl Coenzyme A C-Acyltransferase (Decanoyl Coenzyme A), Peroxisomal (EC 2.3.1.16), encoded by ACAA1. PMID 1679347.
- Nicotinamide Adenine Dinucleotide + (S)-3-Hydroxydecanoyl Coenzyme A ⇌ Proton + Nicotinamide Adenine Dinucleotide - Reduced + 3-Oxodecanoyl Coenzyme A in the mitochondrion. (S)-Hydroxydecanoyl Coenzyme A:NAD+ Oxidoreductase (EC 1.1.1.35), encoded by HADHA and EHHADH and HADH. PMID 10231530, 10329704, 1550553, 1651711, 7150615, 8188243, 8687463, 9553139.
- Nicotinamide Adenine Dinucleotide + (S)-3-Hydroxydecanoyl Coenzyme A → Proton + Nicotinamide Adenine Dinucleotide - Reduced + 3-Oxodecanoyl Coenzyme A in the peroxisome. (S)-Hydroxydecanoyl Coenzyme A:NAD+ Oxidoreductase (EC 1.1.1.35), encoded by HADHA and EHHADH and HADH. PMID 10231530, 10329704, 1550553, 1651711, 7150615, 8188243, 8687463, 9553139.
- Coenzyme A + 3-Oxodecanoyl Coenzyme A → Acetyl Coenzyme A + Octanoyl Coenzyme A (N-C8:0 Coenzyme A) in the peroxisome. Acetyl Coenzyme A C-Acetyltransferase (Octanoyl Coenzyme A), Peroxisomal (EC 2.3.1.16), encoded by ACAA1. PMID 1679347.
- Myristoyl Coenzyme A + Oxygen → Hydrogen Peroxide + (2E)-Tetradecenoyl Coenzyme A in the peroxisome. Acyl-CoA Oxidase (EC 3.5.4.15), encoded by ACOX3 or ACOX1. PMID 17603022, 6240978, 7876265.
- Water + (2E)-Tetradecenoyl Coenzyme A → (S)-3-Hydroxytetradecanoyl Coenzyme A in the peroxisome. (S)-3-Hydroxytetradecanoyl Coenzyme A Hydro-Lyase (EC 4.2.1.17), encoded by HADHA and EHHADH and ECHS1. PMID 8012501, 8188243.
- Nicotinamide Adenine Dinucleotide + (S)-3-Hydroxytetradecanoyl Coenzyme A → Proton + Nicotinamide Adenine Dinucleotide - Reduced + 3-Oxotetradecanoyl Coenzyme A in the peroxisome. (S)-3-Hydroxytetradecanoyl Coenzyme A:NAD+ Oxidoreductase (EC 1.1.1.35), encoded by HADHA and EHHADH and HADH. PMID 10231530, 10329704, 1550553, 1651711, 7150615, 8188243, 8687463, 9553139.
- Coenzyme A + 3-Oxotetradecanoyl Coenzyme A → Acetyl Coenzyme A + Lauroyl Coenzyme A in the peroxisome. Acetyl Coenzyme A C-Acetyltransferase (Dodecanoyl), Peroxisomal (EC 2.3.1.16), encoded by ACAA1. PMID 1679347.
- Lauroyl Coenzyme A + Oxygen → Hydrogen Peroxide + Trans-Dodec-2-Enoyl Coenzyme A in the peroxisome. Acyl-CoA Oxidase (EC 3.5.4.15), encoded by ACOX3 or ACOX1. PMID 17603022, 6240978, 7876265.
- Ubiquinone-10 + Lauroyl Coenzyme A → Ubiquinol-10 + Trans-Dodec-2-Enoyl Coenzyme A in the mitochondrion. Acyl-CoA Oxidase (EC 1.3.3.6), encoded by ACOX3 or ACOX1. PMID 17603022, 1774065, 3597357, 6240978, 7876265.
- Trans-Dodec-2-Enoyl Coenzyme A ⇌ Cis-Dodec-3-Enoyl Coenzyme A in the mitochondrion. Dodecenoyl-Coenzyme A Delta Isomerase (EC 5.3.3.8), encoded by ECI1 or ECI2. PMID 15351645.
- Ubiquinone-10 + Hexanoyl Coenzyme A (N-C6:0Coenzyme A) → Ubiquinol-10 + Trans-Hex-2-Enoyl Coenzyme A in the mitochondrion. Acyl-CoA Oxidase (EC 1.3.3.6), encoded by ACOX3 or ACOX1. PMID 17603022, 1774065, 3597357, 6240978, 7876265.
- Adenosine Triphosphate + Coenzyme A + Hexadecenoate (N-C16:1) → Adenosine Monophosphate + Diphosphate + Palmitoleyl Coenzyme A in the endoplasmic reticulum. Long-Chain-Fatty-Acid Coenzyme A Ligase (EC 6.2.1.3), encoded by ACSL4 or ACSL3 or ACSBG2 or SLC27A2 or ACSL1 or ACSL6 or ACSL5. PMID 8584017.
- Flavin Adenine Dinucleotide Oxidized + Cis,Cis-Palmito-7,10-Dienoyl Coenzyme A ⇌ Flavin Adenine Dinucleotide Reduced + Trans,Cis,Cis-2,7,10-Hexadecatrienoyl Coenzyme A in the mitochondrion. RE1517M (EC 1.3.99.13), encoded by ACADL or ACOX1. PMID 10407780, 11356167, 8973539.
- 3Z,7Z,10Z-Hexadecatrienoyl Coenzyme A ⇌ Trans,Cis,Cis-2,7,10-Hexadecatrienoyl Coenzyme A in the mitochondrion. Dodecenoyl Coenzyme A Isomerase (EC 5.3.3.8), encoded by ECI1 or ECI2 or EHHADH. PMID 10407780, 7775433.
- Flavin Adenine Dinucleotide Oxidized + Cis,Cis-Myristo-5,8-Dienoyl Coenzyme A → Flavin Adenine Dinucleotide Reduced + Trans-2-Cis,Cis-5,8-Tetradecatrienoyl Coenzyme A in the peroxisome. RE1518X (EC 1.3.99.13), encoded by ACOX1 or ACOX3. PMID 10407780, 11356167, 8973539.
- Water + Trans,Cis-Lauro-2,6-Dienoyl Coenzyme A ⇌ (3S)-3-Hydroxydodec-Cis-6-Enoyl Coenzyme A in the mitochondrion. Enoyl Coenzyme A Hydratase (EC 4.2.1.17), encoded by ECHS1 or HADHA or EHHADH or HADHB. PMID 10407780, 7923814, 9568246, 9920399.
- 25(S)-Trihydroxycoprostanoyl Coenzyme A ⇌ (25R)-3Alpha,7Alpha,12Alpha-Trihydroxy-5Beta-Cholestan-26-Oyl Coenzyme A in the mitochondrion. Alpha-Methylacyl Coenzyme A Racemase (EC 5.1.99.4), encoded by AMACR. PMID 10709654, 11060344, 11864182.
- 25(S)-Trihydroxycoprostanoyl Coenzyme A ⇌ (25R)-3Alpha,7Alpha,12Alpha-Trihydroxy-5Beta-Cholestan-26-Oyl Coenzyme A in the peroxisome. Alpha-Methylacyl Coenzyme A Racemase (EC 5.1.99.4), encoded by AMACR. PMID 10709654, 11060344, 11864182.
- Water + Trans-2-Cis,Cis,Cis-8,11,14-Eicosatetraenoyl Coenzyme A ⇌ 3(S)-Hydroxy-Dihomo-Gama-Linolenoyl Coenzyme A in the peroxisome. Enoyl Coenzyme A Hydratase (EC 4.2.1.17), encoded by EHHADH. PMID 10407780, 10970790, 7775433.
- Nicotinamide Adenine Dinucleotide + 3(S)-Hydroxy-Dihomo-Gama-Linolenoyl Coenzyme A ⇌ Proton + Nicotinamide Adenine Dinucleotide - Reduced + 3-Oxo-Dihomo-Gama-Linolenoyl Coenzyme A in the peroxisome. 3-Hydroxyacyl Coenzyme A Dehydrogenase (EC 1.1.1.35), encoded by HSD17B4 or EHHADH. PMID 10407780, 10970790, 7775433.
- Proton + Nicotinamide Adenine Dinucleotide Phosphate - Reduced + 2-Trans-Cis,Cis,Cis,Cis-4,8,11,14-Eicosapentaenoyl Coenzyme A ⇌ Nicotinamide Adenine Dinucleotide Phosphate + Trans-3-Cis-8,11,14-Eicosatetraenoyl Coenzyme A in the peroxisome. 2,4-Dienoyl Coenzyme A Reductase (NADPH) (EC 1.3.1.34), encoded by DECR2. PMID 10407780, 7775433.
- Trans-2-Cis,Cis,Cis-8,11,14-Eicosatetraenoyl Coenzyme A ⇌ Trans-3-Cis-8,11,14-Eicosatetraenoyl Coenzyme A in the peroxisome. Dodecenoyl Coenzyme A Isomerase (EC 5.3.3.8), encoded by ECI2 or EHHADH. PMID 10407780, 7775433.
- Oxygen + Cis,Cis-Myristo-5,8-Dienoyl Coenzyme A → Hydrogen Peroxide + Trans-2-Cis,Cis-5,8-Tetradecatrienoyl Coenzyme A in the mitochondrion. Acyl Coenzyme A Oxidase (EC 1.3.3.6), encoded by ACOX1. PMID 10407780, 7775433.
- Trans-2-Cis,Cis-5,8-Tetradecatrienoyl Coenzyme A ⇌ (3E,5Z,8Z)-Tetradecatrienoyl Coenzyme A in the mitochondrion. Dodecenoyl Coenzyme A Isomerase (EC 5.3.3.8), encoded by ECI1 or ECI2 or EHHADH. PMID 10407780, 7775433.
- (3E,5Z,8Z)-Tetradecatrienoyl Coenzyme A ⇌ Trans-2-Cis,Cis-4,8-Tetradecatrienoyl Coenzyme A in the mitochondrion. RE3000M (EC 2.3.1.16), encoded by ECH1. PMID 10407780, 7775433.
- Proton + Nicotinamide Adenine Dinucleotide Phosphate - Reduced + Trans-2-Cis,Cis-4,8-Tetradecatrienoyl Coenzyme A ⇌ Nicotinamide Adenine Dinucleotide Phosphate + Trans-3-Cis-8-Tetradecadienoyl Coenzyme A in the mitochondrion. 2,4-Dienoyl Coenzyme A Reductase (NADPH) (EC 1.3.1.34), encoded by DECR1. PMID 10407780, 7775433.
- Trans-2-Cis-8-Tetradecadienoyl Coenzyme A ⇌ Trans-3-Cis-8-Tetradecadienoyl Coenzyme A in the mitochondrion. Dodecenoyl Coenzyme A Isomerase (EC 5.3.3.8), encoded by ECI1 or ECI2 or EHHADH. PMID 10407780, 7775433.
- Nicotinamide Adenine Dinucleotide + (3S)-3-Hydroxy-Cis-8-Tetradecenoyl Coenzyme A ⇌ Proton + Nicotinamide Adenine Dinucleotide - Reduced + 3-Oxo-Cis-8-Tetradecenoyl Coenzyme A in the mitochondrion. 3-Hydroxyacyl Coenzyme A Dehydrogenase (EC 1.1.1.35), encoded by HSD17B4 or EHHADH or HADH or HSD17B10. PMID 10407780, 7775433.
- Water + Trans-2,3-Dehydropristanoyl Coenzyme A ⇌ 3(R)-Hydroxy-Pristanoyl Coenzyme A in the peroxisome. Enoyl Coenzyme A Hydratase (EC 4.2.1.17), encoded by EHHADH. PMID 11060359.
- Adenosine Triphosphate + Coenzyme A + 6Z,9Z,12Z,15Z,18Z,21Z-Tetracosahexaenoic Acid → Adenosine Monophosphate + Diphosphate + Tetracosa-6,9,12,15,18,21-All-Cis-Hexaenoyl Coenzyme A in the endoplasmic reticulum. Long-Chain-Fatty-Acid- Coenzyme A Ligase (EC 6.2.1.3), encoded by SLC27A2 or ACSL4 or ACSL3 or ACSL1 or ACSL5 or ACSL6. PMID 9784915. IT - fixed proton
- Proton + Nicotinamide Adenine Dinucleotide Phosphate - Reduced + Trans,Cis,Cis-2,11,14-Eicosatrienoyl Coenzyme A ⇌ Nicotinamide Adenine Dinucleotide Phosphate + (11Z,14Z)-Icosadienoyl Coenzyme A in the cytosol. RE3164, no gene assigned. PMID 10970790.
- Water + (11Z,14Z)-Icosadienoyl Coenzyme A → Proton + Coenzyme A + Cis,Cis-11,14-Eicosadienoic Acid in the cytosol. Acylcoa Hydrolase, Cis, Cis-11, 14-Eicosadienoyl Coenzyme A (EC 3.1.2.2), no gene assigned. hydrolysis of acylCoA to release the free fatty acids. One proton added to product side for mass and element balancing.
- 2(S),6-Dimethyl-Heptanoyl Coenzyme A ⇌ 2(R),6-Dimethyl-Heptanoyl Coenzyme A in the mitochondrion. Alpha-Methylacyl Coenzyme A Racemase (EC 5.1.99.4), encoded by AMACR. PMID 10407780, 9469587, 9819701.
- Oxygen + Proton + Nicotinamide Adenine Dinucleotide Phosphate - Reduced + Linoleate → Water + Nicotinamide Adenine Dinucleotide Phosphate + 9,10-Epoxyoctadecenoic acid (9(10)-EpOME) in the cytosol. Formation of 9 (10)-Epome (EC 1.14.14.1), encoded by CYP2D6. PMID 21962087. smiley solution for gap filling
- Water + Hexanoyl Coenzyme A (N-C6:0Coenzyme A) ⇌ Proton + Coenzyme A + Hexanoate (N-C6:0) in the cytosol. Acylcoa Hydrolase, Cytosolic (EC 3.1.2.2), no gene assigned.
- Water + Tetradecadienoyl Coenzyme A → Proton + Coenzyme A + Cia-5,8, Tetradecadienoic Acid in the cytosol. Hydrolysis of Tetradecadienoyl Coenzyme A to Cis-5, 8-Tetradecadienoic Acid (EC 3.1.2.2), no gene assigned. hydrolysis of acylCoA to release the free fatty acids. One proton added to product side for mass and element balancing.
- Oxygen + Water + Adipoyl Coenzyme A → Hydrogen Peroxide + 3-Hydroxy-Adipoyl Coenzyme A in the peroxisome. Formation of 3-Hydroxy-Adipoyl Coa (EC 1.3.3.6, 4.2.1.17), encoded by (ACOX1 and ECH1) or (ACOX1 and EHHADH) or (ACOX1 and ECH1) or (ACOX1 and EHHADH). PMID 2739576.
- Water + 3-Hydroxy-Adipoyl Coenzyme A → Proton + Coenzyme A + 3-Hydroxy-Adipate in the peroxisome. Formation of 3-Hydroxy-Adipate, no gene assigned. PMID 2739576.
- Ethylmalonyl Coenzyme A → Methyl-Succinyl Coenzyme A in the cytosol. Formation of Methyl-Succinyl Coa (EC 1.1.1.27), no gene assigned. PMID 8799296, 2094705. Three new metabolites of medium-chain fatty acid oxidation, 3-, 6- and 7-hydroxyoctanoyl beta-D-glucuronide, were identified in the urine of six infants who were fed a diet enriched in medium-chain triglycerides (MCT). Glucuronides were extracted from the urine by organic solvent extraction with ethyl acetate and by solid-phase extraction on Sep-Pak C18 cartridges. The compounds of interest were also purified from the organic solvent extract by preparative one-dimensional thin-layer chromatography. Cleavage of the glucuronides was achieved by either alkaline hydrolysis or enzymatic hydrolysis 
- Water + Methyl-Succinyl Coenzyme A → Proton + Coenzyme A + Methyl-Succinate in the cytosol. Formation of Methyl-Succinate, no gene assigned. PMID 8799296, 2094705. Three new metabolites of medium-chain fatty acid oxidation, 3-, 6- and 7-hydroxyoctanoyl beta-D-glucuronide, were identified in the urine of six infants who were fed a diet enriched in medium-chain triglycerides (MCT). Glucuronides were extracted from the urine by organic solvent extraction with ethyl acetate and by solid-phase extraction on Sep-Pak C18 cartridges. The compounds of interest were also purified from the organic solvent extract by preparative one-dimensional thin-layer chromatography. Cleavage of the glucuronides was achieved by either alkaline hydrolysis or enzymatic hydrolysis 
- Flavin Adenine Dinucleotide Reduced + Electron Transfer Flavoprotein Oxidized → Flavin Adenine Dinucleotide Oxidized + Electron Transfer Flavoprotein Reduced in the mitochondrion. Electron Transfer Flavoprotein, encoded by (ETFB and ETFA) or (ETFB and ETFA). PMID 3170610, 7601336. TV (5/4/05) Voet p.571
- Ubiquinone-10 + Electron Transfer Flavoprotein Reduced → Ubiquinol-10 + Electron Transfer Flavoprotein Oxidized in the mitochondrion. Electron Transfer Flavoprotein-Ubiquinone Oxidoreductase (EC 1.5.5.1), encoded by ETFDH. PMID 10444348, 12049629. TV Ruzicka F, JBC, 1977
- Adenosine Triphosphate + Coenzyme A + Hexadecanoate (N-C16:0) → Adenosine Monophosphate + Diphosphate + Palmitoyl Coenzyme A (N-C16:0 Coenzyme A) in the cytosol. C160 Fatty Acid Activation (EC 6.2.1.3), encoded by ACSL3 or ACSL5 or ACSL1 or ACSL3 or ACSL4 or ACSBG2. PMID 1531127. TV catalyzed by acyl-CoA synthetases
- Water + Palmitoyl Coenzyme A (N-C16:0 Coenzyme A) → Proton + Coenzyme A + Hexadecanoate (N-C16:0) in the cytosol. Hydrolysis of Hexadecenoyl Coenzyme A (N-C16:1CoA) to Hexadecanoate (EC 3.1.2.2), no gene assigned. hydrolysis of acylCoA to release the free fatty acids. One proton added to product side for mass and element balancing.
- Proton + Malonyl Coenzyme A → Carbon Dioxide + Acetyl Coenzyme A in the cytosol. Malonyl Coenzyme A Decarboxylase Cytoplasmic (EC 4.1.1.9), encoded by MLYCD.
- Adenosine Triphosphate + Bicarbonate + Acetyl Coenzyme A → Proton + Adenosine Diphosphate + Orthophosphate + Malonyl Coenzyme A in the cytosol. Acetyl Coenzyme A Carboxylase (EC 6.4.1.2), encoded by ACACA or ACACA or (ACACA and ACACB) or (ACACA and ACACB) or ACACA or (ACACB and ACACA) or (ACACA and ACACB) or ACACA or (ACACA and ACACB) or ACACA.
Boundary reactions, extracellular space, both ways: Cis,Cis-11,14-Eicosadienoic Acid.

Subsystem: Fatty acid oxidation